Cardiolipin Biosynthesis CL(22:6(4Z,7Z,10Z,13Z,16Z,19Z)/18:2(9Z,12Z)/22:6(4Z,7Z,10Z,13Z,16Z,19Z)/20:4(5Z,8Z,11Z,14Z)) (SMP0030208, PW031086)

Organism: Homo sapiens
Category: Metabolite Pathway / Metabolic

Summary:
Cardiolipin (CL) is an important component of the inner mitochondrial membrane where it constitutes about 20% of the total lipid composition. It is essential for the optimal function of numerous enzymes that are involved in mitochondrial energy metabolism. (Wikipedia) Cardiolipin biosynthesis occurs mainly in the mitochondria, but there also exists an alternative synthesis route for CDP-diacylglycerol that takes place in the endoplasmic reticulum. This second route may supplement this pathway. All membrane-localized enzymes are coloured dark green in the image. First, dihydroxyacetone phosphate (or glycerone phosphate) from glycolysis is used by the cytosolic enzyme glycerol-3-phosphate dehydrogenase [NAD(+)] to synthesize sn-glycerol 3-phosphate. Second, the mitochondrial outer membrane enzyme glycerol-3-phosphate acyltransferase esterifies an acyl-group to the sn-1 position of sn-glycerol 3-phosphate to form 1-acyl-sn-glycerol 3-phosphate (lysophosphatidic acid or LPA). Third, the enzyme 1-acyl-sn-glycerol-3-phosphate acyltransferase converts LPA into phosphatidic acid (PA or 1,2-diacyl-sn-glycerol 3-phosphate) by esterifying an acyl-group to the sn-2 position of the glycerol backbone. PA is then transferred to the inner mitochondrial membrane to continue cardiolipin synthesis. Fourth, magnesium-dependent phosphatidate cytidylyltransferase catalyzes the conversion of PA into CDP-diacylglycerol. Fifth, CDP-diacylglycerol--glycerol-3-phosphate 3-phosphatidyltransferase synthesizes phosphatidylglycerophosphate (PGP). Sixth, phosphatidylglycerophosphatase and protein-tyrosine phosphatase dephosphorylates PGP to form phosphatidylglycerol (PG). Last, cardiolipin synthase catalyzes the synthesis of cardiolipin by transferring a phosphatidyl group from a second CDP-diacylglycerol to PG. It requires a divalent metal cation cofactor.

Steps:
1. NADH + Dihydroxyacetone phosphate + Hydrogen Ion => NAD + Glycerol 3-phosphate; enzyme: Glycerol-3-phosphate dehydrogenase [NAD(+)], cytoplasmic (GPD1)
2. Docosahexaenoyl-CoA + Glycerol 3-phosphate => Coenzyme A + LPA(22:6(4Z,7Z,10Z,13Z,16Z,19Z)/0:0); enzyme: Glycerol-3-phosphate acyltransferase 1, mitochondrial (GPAM)
3. Linoleoyl-CoA + LPA(22:6(4Z,7Z,10Z,13Z,16Z,19Z)/0:0) => Coenzyme A + PA(22:6(4Z,7Z,10Z,13Z,16Z,19Z)/18:2(9Z,12Z)); enzyme: 1-acyl-sn-glycerol-3-phosphate acyltransferase epsilon (AGPAT5)
4. Cytidine triphosphate + PA(22:6(4Z,7Z,10Z,13Z,16Z,19Z)/18:2(9Z,12Z)) => CDP-DG(22:6(4Z,7Z,10Z,13Z,16Z,19Z)/18:2(9Z,12Z)) + Pyrophosphate; enzyme: Phosphatidate cytidylyltransferase 2 (CDS2); EC 2.7.7.41
5. CDP-DG(22:6(4Z,7Z,10Z,13Z,16Z,19Z)/18:2(9Z,12Z)) + Glycerol 3-phosphate => Cytidine monophosphate + PGP(22:6(4Z,7Z,10Z,13Z,16Z,19Z)/18:2(9Z,12Z)); enzyme: CDP-diacylglycerol--glycerol-3-phosphate 3-phosphatidyltransferase, mitochondrial (PGS1); EC 2.7.8.5
6. Water + PGP(22:6(4Z,7Z,10Z,13Z,16Z,19Z)/18:2(9Z,12Z)) => Phosphate + PG(22:6(4Z,7Z,10Z,13Z,16Z,19Z)/18:2(9Z,12Z)); enzyme: Phosphatidylglycerophosphatase and protein-tyrosine phosphatase 1 (PTPMT1)
7. CDP-DG(22:6(4Z,7Z,10Z,13Z,16Z,19Z)/20:4(5Z,8Z,11Z,14Z)) + PG(22:6(4Z,7Z,10Z,13Z,16Z,19Z)/18:2(9Z,12Z)) => Cytidine monophosphate + CL(22:6(4Z,7Z,10Z,13Z,16Z,19Z)/18:2(9Z,12Z)/22:6(4Z,7Z,10Z,13Z,16Z,19Z)/20:4(5Z,8Z,11Z,14Z)); enzyme: Cardiolipin synthase (CRLS1)

Linked pathways:
Glycolysis via Dihydroxyacetone phosphate

Proteins:
Phosphatidate cytidylyltransferase 2 (CDS2, O95674); Cardiolipin synthase (CRLS1, Q9UJA2); CDP-diacylglycerol--glycerol-3-phosphate 3-phosphatidyltransferase, mitochondrial (PGS1, Q32NB8); Glycerol-3-phosphate acyltransferase 1, mitochondrial (GPAM, Q9HCL2); Glycerol-3-phosphate dehydrogenase [NAD(+)], cytoplasmic (GPD1, P21695); Phosphatidylglycerophosphatase and protein-tyrosine phosphatase 1 (PTPMT1, Q8WUK0); 1-acyl-sn-glycerol-3-phosphate acyltransferase epsilon (AGPAT5, Q9NUQ2)

Metabolites:
CDP-DG(22:6(4Z,7Z,10Z,13Z,16Z,19Z)/18:2(9Z,12Z)); CDP-DG(22:6(4Z,7Z,10Z,13Z,16Z,19Z)/20:4(5Z,8Z,11Z,14Z)); CL(22:6(4Z,7Z,10Z,13Z,16Z,19Z)/18:2(9Z,12Z)/22:6(4Z,7Z,10Z,13Z,16Z,19Z)/20:4(5Z,8Z,11Z,14Z)); Coenzyme A; Cytidine monophosphate; Cytidine triphosphate; Dihydroxyacetone phosphate; Docosahexaenoyl-CoA; Glycerol 3-phosphate; Hydrogen Ion; LPA(22:6(4Z,7Z,10Z,13Z,16Z,19Z)/0:0); Linoleoyl-CoA; NAD; NADH; PA(22:6(4Z,7Z,10Z,13Z,16Z,19Z)/18:2(9Z,12Z)); PG(22:6(4Z,7Z,10Z,13Z,16Z,19Z)/18:2(9Z,12Z)); PGP(22:6(4Z,7Z,10Z,13Z,16Z,19Z)/18:2(9Z,12Z)); Phosphate; Pyrophosphate; Water

References:
PMID 16678169, PMID 21173190, PMID 22409430, PMID 18238778, PMID 16460752, PMID 24549054, PMID 7772607, PMID 14702039, PMID 17974005